Pathway: Sulfur cycle - Streptomyces angustmyceticus
KEGG pathway sanu01320
Organism: Streptomyces angustmyceticus (Prokaryotes > Bacteria > Actinomycetota > Streptomyces)
The steps and any description are KEGG's general ones. This genome's genes are matched to them by orthology.
Class: Pathway map

## Assimilatory sulfate reduction, sulfate => H2S (module M00176, complete in this genome)
1. Sulfate => Adenylyl sulfate. ATP + Sulfate <=> Diphosphate + Adenylyl sulfate (R00529, EC 2.7.7.4). Catalysed by sulfate adenylyltransferase subunit 1: K7396_08255; sulfate adenylyltransferase subunit 2: cysD (K7396_08250).
2. Adenylyl sulfate => 3'-Phosphoadenylyl sulfate. ATP + Adenylyl sulfate <=> ADP + 3'-Phosphoadenylyl sulfate (R00509, EC 2.7.1.25). Catalysed by adenylylsulfate kinase: cysC (K7396_08245), K7396_33630.
3. 3'-Phosphoadenylyl sulfate => Sulfite. Thioredoxin + 3'-Phosphoadenylyl sulfate <=> Thioredoxin disulfide + Sulfite + Adenosine 3',5'-bisphosphate (R02021, EC 1.8.4.8). Catalysed by phosphoadenosine phosphosulfate reductase: K7396_08240.
4. Sulfite => Hydrogen sulfide. Hydrogen sulfide + 3 NADP+ + 3 H2O <=> Sulfite + 3 NADPH + 3 H+ (R00858, EC 1.8.1.2). Catalysed by sulfite reductase (NADPH) flavoprotein alpha-component: K7396_30720. Alternatively: Hydrogen sulfide + 6 Oxidized ferredoxin + 3 H2O <=> Sulfite + 6 Reduced ferredoxin + 6 H+ (R00859, EC 1.8.7.1). Catalysed by sulfite reductase (ferredoxin): K7396_08230.

## Further reactions
Hydrogen sulfide => L-Cysteine. O-Acetyl-L-serine + Hydrogen sulfide <=> L-Cysteine + Acetate (R00897, EC 2.5.1.47). Catalysed by cysteine synthase: K7396_30175.

## Other genes on the map
K7396_14355: DoxX family membrane protein [K16937; EC 1.8.5.2]
K7396_16535: DoxX family membrane protein [K16937; EC 1.8.5.2]

## Modules complete in this genome
Assimilatory sulfate reduction, sulfate => H2S (M00176)
